Pathway: Propanoate metabolism - Rickettsia canadensis McKiel
KEGG pathway rcm00640
Organism: Rickettsia canadensis McKiel (Prokaryotes > Bacteria > Alphaproteobacteria > Rickettsia)
Genes are placed on KEGG's reference pathway by orthology. The organism may not use every step.
Class: Metabolism > Carbohydrate metabolism

Reactions:
Propanoyl-CoA => (S)-Methylmalonyl-CoA. ATP + Propanoyl-CoA + HCO3- <=> ADP + Orthophosphate + (S)-Methylmalonyl-CoA (R01859, EC 6.4.1.3). Catalysed by propionyl-CoA carboxylase alpha subunit: A1E_01675; propionyl-CoA carboxylase beta subunit: A1E_01660.
(Z)-But-2-ene-1,2,3-tricarboxylate <=> (2S,3R)-3-Hydroxybutane-1,2,3-tricarboxylate. (2S,3R)-3-Hydroxybutane-1,2,3-tricarboxylate <=> (Z)-But-2-ene-1,2,3-tricarboxylate + H2O (R04425, EC 4.2.1.99). Catalysed by aconitate hydratase A / 2-methylisocitrate dehydratase: A1E_05095.
Enzyme N6-(dihydrolipoyl)lysine => Enzyme N6-(lipoyl)lysine. Enzyme N6-(dihydrolipoyl)lysine + NAD+ <=> Enzyme N6-(lipoyl)lysine + NADH + H+ (R07618, EC 1.8.1.4). Catalysed by dihydrolipoyl dehydrogenase: A1E_02490, A1E_05125.
Succinate <=> Succinyl-CoA. ATP + Succinate + CoA <=> ADP + Orthophosphate + Succinyl-CoA (R00405, EC 6.2.1.5). Catalysed by succinyl-CoA synthetase alpha subunit: A1E_03185; succinyl-CoA synthetase beta subunit: A1E_03180.
